Path2Models BMID000000142826: Xylene degradation
Organism: Enterococcus faecalis (strain 62)
2 reactions and 2 genes.
The model assigns no subsystems; reactions are grouped by the KEGG pathway of their KEGG reaction, so a group may be only a fragment of its pathway. Arrows are two-way because the pipeline did not curate directions.

- H(+) + NADH(2-) + acetyl-CoA(4-) <=> CoA + acetaldehyde + NAD(+) in the intracellular. acetaldehyde:NAD+ oxidoreductase (CoA-acetylating) (EC 1.2.1.10), encoded by EF62_1273.
- 2-Hydroxy-5-methyl-cis,cis-muconate <=> 5-methyl-2-oxo-3-hexene-1,6-dioate in the intracellular. 2-Hydroxy-5-methyl-cis,cis-muconate 2-Oxo-5-methyl-cis-muconate isomerase (EC 5.3.2.-), encoded by EF62_2954.